One subsystem of E. coli iJR904 (bioasp/meneco-pp), a genome-scale metabolic model of an organism or community that the file does not name: 29 reactions.
The model file names no subsystems; reactions are grouped by the subsystem or pathway that their identifiers have in BiGG, VMH, KEGG or MetaCyc, so a group may be only a fragment of its pathway.

1. ATP synthase (four protons for one ATP), EC 3.6.3.14
   ADP C10H12N5O10P2 [cytosol] + 4 H+ [extraorganism] + Phosphate [cytosol] ⇌ ATP C10H12N5O13P3 [cytosol] + 3 H+ [cytosol] + H2O [cytosol]

2. Gamma-butyrobetainyl-CoA: carnitine CoA transferase, EC 2.8.3.21
   Gamma-butyrobetainyl-CoA + L-Carnitine ⇌ Gamma-butyrobetaine + L-Carnitinyl-CoA  (cytosol)

3. Carnityl-CoA dehydratse, EC 4.2.1.149
   L-Carnitinyl-CoA ⇌ H2O + Crotonobetainyl-CoA  (cytosol)

4. Cytochrome oxidase bd (ubiquinol-8: 2 protons)
   2 H+ [cytosol] + 0.5 O2 [cytosol] + Ubiquinol-8 [cytosol] → 2 H+ [extraorganism] + H2O [cytosol] + Ubiquinone-8 [cytosol]

5. Formate dehydrogenase (quinone-8: 2 protons), EC 1.2.2.1
   Formate [cytosol] + 3 H+ [cytosol] + Ubiquinone-8 [cytosol] → CO2 [cytosol] + 2 H+ [extraorganism] + Ubiquinol-8 [cytosol]

6. Glycerol-3-phosphate dehydrogenase (ubiquinone-8)
   Glycerol 3-phosphate + Ubiquinone-8 → Dihydroxyacetone phosphate + Ubiquinol-8  (cytosol)

7. Hydrogenase (ubiquinone-8: 2 protons)
   Hydrogen [cytosol] + 2 H+ [cytosol] + Ubiquinone-8 [cytosol] → 2 H+ [extraorganism] + Ubiquinol-8 [cytosol]

8. D-lactate dehydrogenase
   lac-D + Ubiquinone-8 → Pyruvate + Ubiquinol-8  (cytosol)

9. Pyruvate oxidase
   H2O + Pyruvate + Ubiquinone-8 → CO2 + Acetate + Ubiquinol-8  (cytosol)

10. NADH dehydrogenase (ubiquinone-8 )
   H+ + NADH + Ubiquinone-8 → NAD+ + Ubiquinol-8  (cytosol)

11. Nitrate reductase (Ubiquinol-8)
   2 H+ [cytosol] + Nitrate [cytosol] + Ubiquinol-8 [cytosol] → Nitrite [cytosol] + 2 H+ [extraorganism] + H2O [cytosol] + Ubiquinone-8 [cytosol]

12. Nitrite Reductase (NADH), EC 1.7.1.15, 1.7.1.4
   5 H+ + 3 NADH + Nitrite → 2 H2O + Ammonium + 3 NAD+  (cytosol)

13. NAD(P) transhydrogenase, EC 1.6.1.1
   2 H+ [extraorganism] + NADH [cytosol] + NADP+ [cytosol] → 2 H+ [cytosol] + NADPH [cytosol] + NAD+ [cytosol]

14. Thioredoxin reductase (NADPH), EC 1.6.4.5, 1.8.1.9
   H+ + NADPH + Oxidized thioredoxin → NADP+ + Reduced thioredoxin  (cytosol)

15. Dimethyl sulfoxide reductase (Menaquinol 8)
   Dimethyl sulfoxide [extraorganism] + Menaquinol 8 [cytosol] → Menaquinone 8 [cytosol] + Dimethyl sulfide [extraorganism] + H2O [extraorganism]

16. Formate Dehydrogenase (menaquinone-8: 2 protons), EC 1.2.2.1
   Formate [cytosol] + 3 H+ [cytosol] + Menaquinone 8 [cytosol] → CO2 [cytosol] + 2 H+ [extraorganism] + Menaquinol 8 [cytosol]

17. Nitrate reductase (Menaquinol-8)
   2 H+ [cytosol] + Menaquinol 8 [cytosol] + Nitrate [cytosol] → Nitrite [cytosol] + 2 H+ [extraorganism] + Menaquinone 8 [cytosol] + H2O [cytosol]

18. Glycerol-3-phosphate dehydrogenase (menaquinone-8)
   Glycerol 3-phosphate + Menaquinone 8 → Menaquinol 8 + Dihydroxyacetone phosphate  (cytosol)

19. Trimethylamine N-oxide reductase (menaquinol 8)
   H+ [extraorganism] + Menaquinol 8 [cytosol] + Trimethylamine N-oxide [extraorganism] → Trimethylamine [extraorganism] + Menaquinone 8 [cytosol] + H2O [extraorganism]

20. L-Lactate dehydrogenase (menaquinone), EC 1.1.2.3
   lac-L + Menaquinone 8 → Pyruvate + Menaquinol 8  (cytosol)

21. NADH dehydrogenase (menaquinone-8 & 0 protons)
   H+ + Menaquinone 8 + NADH → Menaquinol 8 + NAD+  (cytosol)

22. NADH dehydrogenase (menaquinone-8 & 2 protons), EC 1.6.5.3
   3 H+ [cytosol] + Menaquinone 8 [cytosol] + NADH [cytosol] → 2 H+ [extraorganism] + Menaquinol 8 [cytosol] + NAD+ [cytosol]

23. Dimethyl sulfoxide reductase (Demethylmenaquinol 8)
   2-Demethylmenaquinol 8 + Dimethyl sulfoxide → Dimethyl sulfide + H2O + 2-Demethylmenaquinone 8  (cytosol)

24. Glycerol-3-phosphate dehydrogenase (demethylmenaquinone-8), EC 1.1.99.5
   2-Demethylmenaquinone 8 + Glycerol 3-phosphate → 2-Demethylmenaquinol 8 + Dihydroxyacetone phosphate  (cytosol)

25. Trimethylamine N-oxide reductase (demethylmenaquinol 8)
   2-Demethylmenaquinol 8 + H+ + Trimethylamine N-oxide → H2O + Trimethylamine + 2-Demethylmenaquinone 8  (cytosol)

26. Hydrogenase (Demethylmenaquinone-8: 2 protons), EC 1.18.99.1
   2-Demethylmenaquinone 8 [cytosol] + Hydrogen [cytosol] + 2 H+ [cytosol] → 2-Demethylmenaquinol 8 [cytosol] + 2 H+ [extraorganism]

27. Trimethylamine N-oxide reductase (demethylmenaquinol 8)
   2-Demethylmenaquinol 8 [cytosol] + H+ [extraorganism] + Trimethylamine N-oxide [extraorganism] → Trimethylamine [extraorganism] + 2-Demethylmenaquinone 8 [cytosol] + H2O [extraorganism]

28. NADH dehydrogenase (demethylmenaquinone-8 & 2.8 protons), EC 1.6.5.3
   2-Demethylmenaquinone 8 [cytosol] + 3.8 H+ [cytosol] + NADH [cytosol] → 2-Demethylmenaquinol 8 [cytosol] + 2.8 H+ [extraorganism] + NAD+ [cytosol]

29. NADH dehydrogenase (demethylmenaquinone-8 & 0 protons)
   2-Demethylmenaquinone 8 + H+ + NADH → 2-Demethylmenaquinol 8 + NAD+  (cytosol)

Subsystem: Oxidative Phosphorylation